AGORA2 Lactobacillus plantarum subsp plantarum ST III: Urea cycle
Organism: Lactobacillus plantarum subsp plantarum ST III
9 reactions and 14 genes.
Reactions are grouped by the subsystem they have in other AGORA2 strains.

reaction | equation | compartment | EC | gene rule | PMID
N-acetylglutamate synthase | Acetyl-CoA + L-glutamate -> N-acetyl-L-glutamate(2-) + CoA + H+ | cytoplasm | 2.3.1.1 | 889932.4.435_19_1.peg or 889932.4.435_19_1.peg | -
Acetylornithine deacetylase, reversible | N(2)-acetyl-L-ornithine + H2O <-> Acetate + Ornithine | cytoplasm | 3.5.1.14, 3.5.1.16 | 889932.4.437_8.peg | -
L Citrulline N5 carbamoyldihydrolase | L-citrulline + H2O + 2 H+ <-> CO2 + Ammonium + Ornithine | cytoplasm | - | WP_013356047.1 or LPST_RS13835 or LPST_RS00280 or LPST_RS10660 or LPST_RS14460 | -
Glycine Amidinotransferase, Cytosolic | L-arginine + Glycine <-> guanidinoacetic acid + Ornithine | cytoplasm | 2.1.4.1 | LPST_RS14475 or WP_011101847.1 or LPST_RS10765 | -
ornithine carbamoyltransferase | Carbamoyl phosphate + Ornithine <-> L-citrulline + H+ + phosphate | cytoplasm | 2.1.3.3 | 889932.4.438_21.peg | -
Ornithine Decarboxylase | H+ + Ornithine -> CO2 + Putrescine | cytoplasm | 4.1.1.17 | LPST_RS06900 or lysA [WP_003640451.1] | -
Spermidine Synthase | S-Adenosylmethioninamine + Putrescine -> 5-Methylthioadenosine + H+ + Spermidine | cytoplasm | 2.5.1.16 | - | -
N-acetyl-g-glutamyl-phosphate reductase | 2-acetamido-5-oxopentanoate + NADP+ + phosphate <-> N-acetyl-L-gamma-glutamyl phosphate(3-) + H+ + NADPH | cytoplasm | 1.2.1.38 | 889932.4.436_5.peg | -
L-Glutamate 5-Semialdehyde Dehydratase (Spontaneous) | L-Glutamate 5-semialdehyde -> 1-Pyrroline-5-carboxylate + H2O + H+ | cytoplasm | - | - | -

Genes: 889932.4.435_19_1.peg, 889932.4.437_8.peg, 889932.4.436_5.peg, WP_013356047.1, LPST_RS13835, LPST_RS00280, LPST_RS10660, LPST_RS14460, LPST_RS14475, WP_011101847.1, LPST_RS10765, 889932.4.438_21.peg, LPST_RS06900, lysA